Pentose phosphate pathway - Brucella suis bv. 2 Bs364CITA
KEGG pathway bsuc00030
Organism: Brucella suis bv. 2 Bs364CITA (Prokaryotes > Bacteria > Alphaproteobacteria > Brucella)
Projected from a reference pathway through KEGG orthologs, so not all of it need apply to this organism.
Class: Metabolism > Carbohydrate metabolism

The pentose phosphate pathway is a process of glucose turnover that produces NADPH as reducing equivalents and pentoses as essential parts of nucleotides. There are two different phases in the pathway. One is irreversible oxidative phase in which glucose-6P is converted to ribulose-5P by oxidative decarboxylation, and NADPH is generated. The other is reversible non-oxidative phase in which phosphorylated sugars are interconverted to generate xylulose-5P, ribulose-5P, and ribose-5P. Phosphoribosyl pyrophosphate (PRPP) formed from ribose-5P is an activated compound used in the biosynthesis of histidine and purine/pyrimidine nucleotides. This pathway map also shows the Entner-Doudoroff pathway where 6-P-gluconate is dehydrated and then cleaved into pyruvate and glyceraldehyde-3P.

Pentose phosphate pathway (Pentose phosphate cycle) (module M00004, complete in this genome):
1) beta-D-Glucose 6-phosphate => D-Glucono-1,5-lactone 6-phosphate. beta-D-Glucose 6-phosphate + NADP+ <=> D-Glucono-1,5-lactone 6-phosphate + NADPH + H+ (R02736, EC 1.1.1.363, 1.1.1.49). Catalysed by glucose-6-phosphate 1-dehydrogenase: zwf (BSSP2_II0728). Alternatively: beta-D-Glucose 6-phosphate + NAD+ <=> D-Glucono-1,5-lactone 6-phosphate + NADH + H+ (R10907, EC 1.1.1.363). Catalysed by glucose-6-phosphate 1-dehydrogenase: zwf.
2) D-Glucono-1,5-lactone 6-phosphate => 6-Phospho-D-gluconate. D-Glucono-1,5-lactone 6-phosphate + H2O <=> 6-Phospho-D-gluconate (R02035, EC 3.1.1.31). Catalysed by 6-phosphogluconolactonase: pgl (BSSP2_II0729).
3) 6-Phospho-D-gluconate => D-Ribulose 5-phosphate. 6-Phospho-D-gluconate + NADP+ <=> D-Ribulose 5-phosphate + CO2 + NADPH + H+ (R01528, EC 1.1.1.44). Catalysed by 6-phosphogluconate dehydrogenase: gnd (BSSP2_II0076). Alternatively: 6-Phospho-D-gluconate + NAD+ <=> D-Ribulose 5-phosphate + CO2 + NADH + H+ (R10221, EC 1.1.1.343). Catalysed by 6-phosphogluconate dehydrogenase: gnd.
4) D-Ribulose 5-phosphate <=> D-Xylulose 5-phosphate (R01529, EC 5.1.3.1). Catalysed by ribulose-phosphate 3-epimerase: BSSP2_I0858.
5) From the product of step 3: D-Ribulose 5-phosphate <=> D-Ribose 5-phosphate. D-Ribose 5-phosphate <=> D-Ribulose 5-phosphate (R01056, EC 5.3.1.6). Catalysed by ribose 5-phosphate isomerase A: rpiA (BSSP2_I1024).
6) D-Ribose 5-phosphate + D-Xylulose 5-phosphate <=> Sedoheptulose 7-phosphate + D-Glyceraldehyde 3-phosphate. Sedoheptulose 7-phosphate + D-Glyceraldehyde 3-phosphate <=> D-Ribose 5-phosphate + D-Xylulose 5-phosphate (R01641, EC 2.2.1.1). Catalysed by transketolase: tkt (BSSP2_II1173).
7) Sedoheptulose 7-phosphate + D-Glyceraldehyde 3-phosphate <=> D-Erythrose 4-phosphate + D-Fructose 6-phosphate (R08575, EC 2.2.1.2). Catalysed by transaldolase: talC (BSSP2_II1245).
8) D-Erythrose 4-phosphate + D-Xylulose 5-phosphate <=> D-Fructose 6-phosphate + D-Glyceraldehyde 3-phosphate. D-Fructose 6-phosphate + D-Glyceraldehyde 3-phosphate <=> D-Erythrose 4-phosphate + D-Xylulose 5-phosphate (R01067, EC 2.2.1.1). Catalysed by transketolase: tkt.
9) D-Fructose 6-phosphate <=> alpha-D-Glucose 6-phosphate. alpha-D-Glucose 6-phosphate <=> D-Fructose 6-phosphate (R13199, EC 5.3.1.9). Catalysed by glucose-6-phosphate isomerase: BSSP2_I0303.
10) alpha-D-Glucose 6-phosphate <=> beta-D-Glucose 6-phosphate (R02739, EC 5.3.1.9). Catalysed by glucose-6-phosphate isomerase: BSSP2_I0303.

Entner-Doudoroff pathway, glucose-6P => glyceraldehyde-3P + pyruvate (module M00008, complete in this genome):
1) beta-D-Glucose 6-phosphate => D-Glucono-1,5-lactone 6-phosphate. Reaction R02736 (zwf), as in step 1 of module M00004.
2) D-Glucono-1,5-lactone 6-phosphate => 6-Phospho-D-gluconate. Reaction R02035 (pgl), as in step 2 of module M00004.
3) 6-Phospho-D-gluconate => 2-Dehydro-3-deoxy-6-phospho-D-gluconate. 6-Phospho-D-gluconate <=> 2-Dehydro-3-deoxy-6-phospho-D-gluconate + H2O (R02036, EC 4.2.1.12). Catalysed by phosphogluconate dehydratase: edd (BSSP2_II0730).
4) 2-Dehydro-3-deoxy-6-phospho-D-gluconate <=> D-Glyceraldehyde 3-phosphate + Pyruvate (R05605, EC 4.1.2.14). Catalysed by 2-dehydro-3-deoxyphosphogluconate aldolase / (4S)-4-hydroxy-2-oxoglutarate aldolase: eda (BSSP2_II0052).

Further reactions:
- D-Fructose 1,6-bisphosphate <=> D-Glyceraldehyde 3-phosphate. D-Fructose 1,6-bisphosphate <=> Glycerone phosphate + D-Glyceraldehyde 3-phosphate (R01068, EC 4.1.2.13). Catalysed by fructose-bisphosphate aldolase, class II: fba (BSSP2_II0825).
- D-Ribose 5-phosphate <=> 5-Phospho-alpha-D-ribose 1-diphosphate. ATP + D-Ribose 5-phosphate <=> AMP + 5-Phospho-alpha-D-ribose 1-diphosphate (R01049, EC 2.7.6.1). Catalysed by ribose-phosphate pyrophosphokinase: BSSP2_I1554.
- 2-Dehydro-3-deoxy-D-gluconate => 2-Dehydro-3-deoxy-6-phospho-D-gluconate. ATP + 2-Dehydro-3-deoxy-D-gluconate <=> ADP + 2-Dehydro-3-deoxy-6-phospho-D-gluconate (R01541, EC 2.7.1.45). Catalysed by 2-dehydro-3-deoxygluconokinase: kdgK (BSSP2_I0867).
- D-Xylulose 5-phosphate => D-Glyceraldehyde 3-phosphate. D-Xylulose 5-phosphate + Orthophosphate <=> Acetyl phosphate + D-Glyceraldehyde 3-phosphate + H2O (R01621, EC 4.1.2.9). Catalysed by xylulose-5-phosphate/fructose-6-phosphate phosphoketolase: BSSP2_II0344.
- D-Fructose 1,6-bisphosphate => D-Fructose 6-phosphate. D-Fructose 1,6-bisphosphate + H2O <=> D-Fructose 6-phosphate + Orthophosphate (R00762, EC 3.1.3.11). Catalysed by fructose-1,6-bisphosphatase I: BSSP2_II0826; fructose-1,6-bisphosphatase II / sedoheptulose-1,7-bisphosphatase: glpX (BSSP2_I1296).
- alpha-D-Glucose 6-phosphate <=> beta-D-Fructose 6-phosphate (R02740, EC 5.3.1.9). Catalysed by glucose-6-phosphate isomerase: BSSP2_I0303.
- D-Glycerate => 2-Phospho-D-glycerate. D-Glycerate + ATP <=> 2-Phospho-D-glycerate + ADP (R08572, EC 2.7.1.165). Catalysed by glycerate 2-kinase: ttuD (BSSP2_I0376).
- D-Ribose <=> D-Ribose 5-phosphate. ATP + D-Ribose <=> ADP + D-Ribose 5-phosphate (R01051, EC 2.7.1.15). Catalysed by ribokinase: rbsK (BSSP2_II1410).
- alpha-D-Ribose 1-phosphate <=> D-Ribose 5-phosphate (R01057, EC 5.4.2.2). Catalysed by phosphoglucomutase: pgm (BSSP2_I0053).
- Deoxyribose <=> 2-Deoxy-D-ribose 5-phosphate. 2-Deoxy-D-ribose 5-phosphate + ADP <=> Deoxyribose + ATP (R02750, EC 2.7.1.15). Catalysed by ribokinase: rbsK.
- D-Ribose 1,5-bisphosphate => 5-Phospho-alpha-D-ribose 1-diphosphate. D-Ribose 1,5-bisphosphate + ATP <=> 5-Phospho-alpha-D-ribose 1-diphosphate + ADP (R06836, EC 2.7.4.23). Catalysed by ribose 1,5-bisphosphokinase: ATP-binding protein PhnN (BSSP2_I1120).

Modules complete in this genome:
- Glucuronate degradation, glucuronate => pyruvate + glyceraldehyde-3P (M00061)
- Pentose phosphate pathway (Pentose phosphate cycle) (M00004)
- PRPP biosynthesis, ribose-5P => PRPP (M00005)
- Pentose phosphate pathway, oxidative phase, glucose-6P => ribulose-5P (M00006)
- Pentose phosphate pathway, non-oxidative phase, fructose-6P => ribose-5P (M00007)
- Entner-Doudoroff pathway, glucose-6P => glyceraldehyde-3P + pyruvate (M00008)
